Transport, extracellular in Lactobacillus buchneri ATCC 11577
Subsystem of AGORA 1.03 Lactobacillus buchneri ATCC 11577, a genome-scale metabolic model of Lactobacillus buchneri ATCC 11577. It holds 127 reactions and 132 genes.

1. 1,3-propanediol transporter via diffusion (13PPDt)
   Propane-1,3-diol [extracellular space] ⇌ Propane-1,3-diol [cytosol]

2. Acetaldehyde Reversible Transport (ACALDt)
   acetaldehyde [extracellular space] ⇌ acetaldehyde [cytosol]

3. Acetate Reversible Transport via Proton Symport (ACt2r)
   acetate [extracellular space] + proton [extracellular space] ⇌ acetate [cytosol] + proton [cytosol]

4. 2-oxoglutarate reversible transport via symport (AKGt2r)
   2-Oxoglutarate [extracellular space] + proton [extracellular space] ⇌ 2-Oxoglutarate [cytosol] + proton [cytosol]
   Genes: 525318.3.peg.959

5. L-alanyl-L-aspartate transport via ABC system (ALAASPabc)
   L-alanyl-L-aspartate [extracellular space] + ATP [cytosol] + Water [cytosol] → ADP [cytosol] + L-alanyl-L-aspartate [cytosol] + proton [cytosol] + hydrogenphosphate [cytosol]
   Genes: (525318.3.peg.1222 and 525318.3.peg.1223 and 525318.3.peg.1225 and 525318.3.peg.1226 and 525318.3.peg.1227) or 525318.3.peg.18 or 525318.3.peg.2335 or 525318.3.peg.336 or 525318.3.peg.361 or 525318.3.peg.392 or 525318.3.peg.398 or 525318.3.peg.540 or 525318.3.peg.654 or (525318.3.peg.739 and 525318.3.peg.740 and 525318.3.peg.741 and 525318.3.peg.743 and 525318.3.peg.744 and 525318.3.peg.745)

6. L-alanyl-L-glutamine transport via ABC system (ALAGLNabc)
   L-alanyl-L-glutamine [extracellular space] + ATP [cytosol] + Water [cytosol] → ADP [cytosol] + L-alanyl-L-glutamine [cytosol] + proton [cytosol] + hydrogenphosphate [cytosol]
   Genes: (525318.3.peg.1222 and 525318.3.peg.1223 and 525318.3.peg.1225 and 525318.3.peg.1226 and 525318.3.peg.1227) or 525318.3.peg.18 or 525318.3.peg.2335 or 525318.3.peg.336 or 525318.3.peg.361 or 525318.3.peg.392 or 525318.3.peg.398 or 525318.3.peg.540 or 525318.3.peg.654 or (525318.3.peg.739 and 525318.3.peg.740 and 525318.3.peg.741 and 525318.3.peg.743 and 525318.3.peg.744 and 525318.3.peg.745)

7. L-alanyl-L-glutamate transport via ABC system (ALAGLUabc)
   L-alanyl-L-glutamate [extracellular space] + ATP [cytosol] + Water [cytosol] → ADP [cytosol] + L-alanyl-L-glutamate [cytosol] + proton [cytosol] + hydrogenphosphate [cytosol]
   Genes: (525318.3.peg.1222 and 525318.3.peg.1223 and 525318.3.peg.1225 and 525318.3.peg.1226 and 525318.3.peg.1227) or 525318.3.peg.18 or 525318.3.peg.2335 or 525318.3.peg.336 or 525318.3.peg.361 or 525318.3.peg.392 or 525318.3.peg.398 or 525318.3.peg.540 or 525318.3.peg.654 or (525318.3.peg.739 and 525318.3.peg.740 and 525318.3.peg.741 and 525318.3.peg.743 and 525318.3.peg.744 and 525318.3.peg.745)

8. L-alanylglycine transport via ABC system (ALAGLYabc)
   L-alanylglycine [extracellular space] + ATP [cytosol] + Water [cytosol] → ADP [cytosol] + L-alanylglycine [cytosol] + proton [cytosol] + hydrogenphosphate [cytosol]
   Genes: (525318.3.peg.1222 and 525318.3.peg.1223 and 525318.3.peg.1225 and 525318.3.peg.1226 and 525318.3.peg.1227) or 525318.3.peg.18 or 525318.3.peg.2335 or 525318.3.peg.336 or 525318.3.peg.361 or 525318.3.peg.392 or 525318.3.peg.398 or 525318.3.peg.540 or 525318.3.peg.654 or (525318.3.peg.739 and 525318.3.peg.740 and 525318.3.peg.741 and 525318.3.peg.743 and 525318.3.peg.744 and 525318.3.peg.745)

9. L-alanyl-L-histidine transport via ABC system (ALAHISabc)
   L-alanyl-L-histidine [extracellular space] + ATP [cytosol] + Water [cytosol] → ADP [cytosol] + L-alanyl-L-histidine [cytosol] + proton [cytosol] + hydrogenphosphate [cytosol]
   Genes: (525318.3.peg.1222 and 525318.3.peg.1223 and 525318.3.peg.1225 and 525318.3.peg.1226 and 525318.3.peg.1227) or 525318.3.peg.18 or 525318.3.peg.2335 or 525318.3.peg.336 or 525318.3.peg.361 or 525318.3.peg.392 or 525318.3.peg.398 or 525318.3.peg.540 or 525318.3.peg.654 or (525318.3.peg.739 and 525318.3.peg.740 and 525318.3.peg.741 and 525318.3.peg.743 and 525318.3.peg.744 and 525318.3.peg.745)

10. L-alanyl-L-leucine transport via ABC system (ALALEUabc)
   L-alanyl-L-leucine [extracellular space] + ATP [cytosol] + Water [cytosol] → ADP [cytosol] + L-alanyl-L-leucine [cytosol] + proton [cytosol] + hydrogenphosphate [cytosol]
   Genes: (525318.3.peg.1222 and 525318.3.peg.1223 and 525318.3.peg.1225 and 525318.3.peg.1226 and 525318.3.peg.1227) or 525318.3.peg.18 or 525318.3.peg.2335 or 525318.3.peg.336 or 525318.3.peg.361 or 525318.3.peg.392 or 525318.3.peg.398 or 525318.3.peg.540 or 525318.3.peg.654 or (525318.3.peg.739 and 525318.3.peg.740 and 525318.3.peg.741 and 525318.3.peg.743 and 525318.3.peg.744 and 525318.3.peg.745)

11. L-alanyl-L-threonine transport via ABC system (ALATHRabc)
   L-alanyl-L-threonine [extracellular space] + ATP [cytosol] + Water [cytosol] → ADP [cytosol] + L-alanyl-L-threonine [cytosol] + proton [cytosol] + hydrogenphosphate [cytosol]
   Genes: (525318.3.peg.1222 and 525318.3.peg.1223 and 525318.3.peg.1225 and 525318.3.peg.1226 and 525318.3.peg.1227) or 525318.3.peg.18 or 525318.3.peg.2335 or 525318.3.peg.336 or 525318.3.peg.361 or 525318.3.peg.392 or 525318.3.peg.398 or 525318.3.peg.540 or 525318.3.peg.654 or (525318.3.peg.739 and 525318.3.peg.740 and 525318.3.peg.741 and 525318.3.peg.743 and 525318.3.peg.744 and 525318.3.peg.745)

12. L-Alanine Reversible Transport via Proton Symport (ALAt2r)
   L-alanine [extracellular space] + proton [extracellular space] ⇌ L-alanine [cytosol] + proton [cytosol]

13. Allatoin transport in via proton symport (ALLTNt2r)
   Allantoin [extracellular space] + proton [extracellular space] ⇌ Allantoin [cytosol] + proton [cytosol]
   Genes: 525318.3.peg.106 or 525318.3.peg.54 or 525318.3.peg.922

14. L-arabinose transport via ABC system (ARBabc), EC 3.6.3.17
   L-arabinose [extracellular space] + ATP [cytosol] + Water [cytosol] → ADP [cytosol] + L-arabinose [cytosol] + proton [cytosol] + hydrogenphosphate [cytosol]

15. L-arabinose transport via proton symport (ARBt2r)
   L-arabinose [extracellular space] + proton [extracellular space] ⇌ L-arabinose [cytosol] + proton [cytosol]
   Genes: 525318.3.peg.964 and 525318.3.peg.965 and 525318.3.peg.966 and 525318.3.peg.968

16. arsenobetaine transport in via ABC system (ARSENBabc)
   Arsenobetaine [extracellular space] + ATP [cytosol] + Water [cytosol] → ADP [cytosol] + Arsenobetaine [cytosol] + proton [cytosol] + hydrogenphosphate [cytosol]
   Genes: 525318.3.peg.1353 and 525318.3.peg.1354 and 525318.3.peg.1355

17. L-asparagine reversible transport via proton symport (ASNt2r)
   L-asparagine [extracellular space] + proton [extracellular space] ⇌ L-asparagine [cytosol] + proton [cytosol]

18. L-aspartate reversible transport via proton symport (ASPt2r)
   L-aspartate(1-) [extracellular space] + proton [extracellular space] ⇌ L-aspartate(1-) [cytosol] + proton [cytosol]

19. Biotin transport via ABC system (BTNabc)
   ATP [cytosol] + Biotin [extracellular space] + Water [cytosol] → ADP [cytosol] + Biotin [cytosol] + proton [cytosol] + hydrogenphosphate [cytosol]
   Genes: 525318.3.peg.1375

20. calcium transport via ABC system (CA2abc), EC 3.6.3, 3.6.3.8
   ATP [cytosol] + calcium(2+) [extracellular space] + Water [cytosol] → ADP [cytosol] + calcium(2+) [cytosol] + proton [cytosol] + hydrogenphosphate [cytosol]

21. cadmium transport out via ABC system (CD2abc1), EC 3.6.3.3, 3.6.3.46
   ATP [cytosol] + Cadmium [cytosol] + Water [cytosol] → ADP [cytosol] + Cadmium [extracellular space] + proton [cytosol] + hydrogenphosphate [cytosol]
   Genes: 525318.3.peg.2177 or 525318.3.peg.2615 or 525318.3.peg.52

22. cadmium transport out via antiport, reversible (CD2t6r)
   Cadmium [cytosol] + proton [extracellular space] + potassium [extracellular space] ⇌ Cadmium [extracellular space] + proton [cytosol] + potassium [cytosol]
   Genes: 525318.3.peg.1283

23. potassium transport via uniport reversible (facilitated diffusion) (Kt1r)
   potassium [extracellular space] ⇌ potassium [cytosol]
   Genes: 525318.3.peg.1915

24. potassium proton antiporter irreversible (Kt3)
   proton [extracellular space] + potassium [cytosol] → proton [cytosol] + potassium [extracellular space]
   Genes: 525318.3.peg.1500 and 525318.3.peg.1501

25. Zinc transport out via antiport (ZN2t4)
   proton [extracellular space] + potassium [extracellular space] + Zinc [cytosol] ⇌ proton [cytosol] + potassium [cytosol] + Zinc [extracellular space]
   Genes: 525318.3.peg.1283

26. zinc transport via ABC system (ZNabc), EC 3.6.3.5
   ATP [cytosol] + Water [cytosol] + Zinc [extracellular space] → ADP [cytosol] + proton [cytosol] + hydrogenphosphate [cytosol] + Zinc [cytosol]
   Genes: 525318.3.peg.1018 and 525318.3.peg.2650 and 525318.3.peg.2651

27. L-cysteinylglycine transport via ABC system (CGLYabc)
   ATP [cytosol] + L-cysteinylglycine [extracellular space] + Water [cytosol] → ADP [cytosol] + L-cysteinylglycine [cytosol] + proton [cytosol] + hydrogenphosphate [cytosol]
   Genes: (525318.3.peg.1222 and 525318.3.peg.1223 and 525318.3.peg.1225 and 525318.3.peg.1226 and 525318.3.peg.1227) or 525318.3.peg.18 or 525318.3.peg.2335 or 525318.3.peg.336 or 525318.3.peg.361 or 525318.3.peg.392 or 525318.3.peg.398 or 525318.3.peg.540 or 525318.3.peg.654 or (525318.3.peg.739 and 525318.3.peg.740 and 525318.3.peg.741 and 525318.3.peg.743 and 525318.3.peg.744 and 525318.3.peg.745)

28. CO2 Transporter via Diffusion (CO2t)
   carbon dioxide [extracellular space] ⇌ carbon dioxide [cytosol]

29. cytosine transport in via proton symport (CSNt2)
   cytosine [extracellular space] + proton [extracellular space] → cytosine [cytosol] + proton [cytosol]
   Genes: 525318.3.peg.106 or 525318.3.peg.922

30. Crotono-betaine ABC transport (CTBTabc)
   ATP [cytosol] + crotonobetaine [extracellular space] + Water [cytosol] → ADP [cytosol] + crotonobetaine [cytosol] + proton [cytosol] + hydrogenphosphate [cytosol]
   Genes: 525318.3.peg.1353 and 525318.3.peg.1354 and 525318.3.peg.1355

31. L-cysteine reversible transport via proton symport (CYSt2r)
   L-cysteine [extracellular space] + proton [extracellular space] ⇌ L-cysteine [cytosol] + proton [cytosol]

32. Cobalt transport via ABC system (Coabc)
   ATP [cytosol] + Co2+ [extracellular space] + Water [cytosol] → ADP [cytosol] + Co2+ [cytosol] + proton [cytosol] + hydrogenphosphate [cytosol]

33. diacetyl transport out via proton antiport (DACTt3)
   Diacetyl [cytosol] + proton [extracellular space] → Diacetyl [extracellular space] + proton [cytosol]

34. D-Alanine Transport via Proton Symport (DALAt2r)
   D-alanine [extracellular space] + proton [extracellular space] ⇌ D-alanine [cytosol] + proton [cytosol]
   Genes: 525318.3.peg.157 or 525318.3.peg.157 or 525318.3.peg.1928 or 525318.3.peg.1928 or 525318.3.peg.2359 or 525318.3.peg.2359 or 525318.3.peg.526 or 525318.3.peg.526 or (525318.3.peg.984 and 525318.3.peg.985)

35. Fatty acid (dodecanoate) transport via facilitated irreversible diffusion (DDCAt)
   laurate [extracellular space] ⇌ laurate [cytosol]

36. Dextrin uptake via ABC transporter (DEXTRINabc)
   ATP [cytosol] + Dextrin [extracellular space] + Water [cytosol] → ADP [cytosol] + Dextrin [cytosol] + proton [cytosol] + hydrogenphosphate [cytosol]

37. Deoxyribose transport via ABC system (DRIBabc)
   ATP [cytosol] + 2-deoxy-D-ribose [extracellular space] + Water [cytosol] → ADP [cytosol] + 2-deoxy-D-ribose [cytosol] + proton [cytosol] + hydrogenphosphate [cytosol]
   Genes: 525318.3.peg.1070 or 525318.3.peg.2447

38. d_Serine transport via proton symport (DSERt2r)
   proton [extracellular space] + D-serine [extracellular space] ⇌ proton [cytosol] + D-serine [cytosol]
   Genes: 525318.3.peg.157 or 525318.3.peg.1928 or 525318.3.peg.2359 or 525318.3.peg.526 or (525318.3.peg.984 and 525318.3.peg.985)

39. D-Lactate Transport via Proton Symport (D_LACt2)
   proton [extracellular space] + (R)-lactate [extracellular space] ⇌ proton [cytosol] + (R)-lactate [cytosol]

40. Ethanolamine transport in via proton symport (ETHAt2)
   etha [extracellular space] + proton [extracellular space] → Ethanolamine [cytosol] + proton [cytosol]

41. Ethanol Reversible Transport (ETOHt)
   ethanol [extracellular space] ⇌ ethanol [cytosol]

42. iron (II) transport via ABC system (FE2abc)
   ATP [cytosol] + Fe2+ [extracellular space] + Water [cytosol] → ADP [cytosol] + Fe2+ [cytosol] + proton [cytosol] + hydrogenphosphate [cytosol]
   Genes: 525318.3.peg.350

43. iron (III) transport via ABC system (FE3abc), EC 3.6.3.30
   ATP [cytosol] + Fe3+ [extracellular space] + Water [cytosol] → ADP [cytosol] + Fe3+ [cytosol] + proton [cytosol] + hydrogenphosphate [cytosol]

44. formate transport via diffusion (FORt)
   Formate [extracellular space] ⇌ Formate [cytosol]

45. D-Galactose Transport via Proton Symport (GALt2_2)
   D-Galactose [extracellular space] + 2 proton [extracellular space] ⇌ D-Galactose [cytosol] + 2 proton [cytosol]
   Genes: 525318.3.peg.1069 or 525318.3.peg.2446 or (525318.3.peg.964 and 525318.3.peg.965 and 525318.3.peg.966 and 525318.3.peg.968)

46. gbbtn[c] ABC transport (GBBTNabc)
   ATP [cytosol] + gamma-butyrobetaine [extracellular space] + Water [cytosol] → ADP [cytosol] + gamma-butyrobetaine [cytosol] + proton [cytosol] + hydrogenphosphate [cytosol]
   Genes: 525318.3.peg.1353 and 525318.3.peg.1354 and 525318.3.peg.1355

47. Glycoaldehydye reversible transport (GCALDt)
   glycolaldehyde [extracellular space] ⇌ glycolaldehyde [cytosol]

48. D-gluconate transport via proton symport, reversible (GLCNt2r)
   D-gluconate [extracellular space] + proton [extracellular space] ⇌ D-gluconate [cytosol] + proton [cytosol]
   Genes: 525318.3.peg.1376 or 525318.3.peg.2435

49. D-glucose transport in via proton symport (GLCt2)
   D-glucose [extracellular space] + proton [extracellular space] → D-glucose [cytosol] + proton [cytosol]
   Genes: 525318.3.peg.1069 or 525318.3.peg.2446

50. L-glutamine transport via ABC system (GLNabc), EC 3.6.3.21
   ATP [cytosol] + L-glutamine [extracellular space] + Water [cytosol] → ADP [cytosol] + L-glutamine [cytosol] + proton [cytosol] + hydrogenphosphate [cytosol]
   Genes: 525318.3.peg.1215

51. L-glutamate transport via proton symport, reversible (GLUt2r)
   L-glutamate(1-) [extracellular space] + proton [extracellular space] ⇌ L-glutamate(1-) [cytosol] + proton [cytosol]
   Genes: 525318.3.peg.1081

52. Glycyl-L-asparagine transport via ABC system (GLYASNabc)
   ATP [cytosol] + Glycyl-L-asparagine [extracellular space] + Water [cytosol] → ADP [cytosol] + Glycyl-L-asparagine [cytosol] + proton [cytosol] + hydrogenphosphate [cytosol]
   Genes: (525318.3.peg.1222 and 525318.3.peg.1223 and 525318.3.peg.1225 and 525318.3.peg.1226 and 525318.3.peg.1227) or 525318.3.peg.18 or 525318.3.peg.2335 or 525318.3.peg.336 or 525318.3.peg.361 or 525318.3.peg.392 or 525318.3.peg.398 or 525318.3.peg.540 or 525318.3.peg.654 or (525318.3.peg.739 and 525318.3.peg.740 and 525318.3.peg.741 and 525318.3.peg.743 and 525318.3.peg.744 and 525318.3.peg.745)

53. Glycyl-L-aspartate transport via ABC system (GLYASPabc)
   ATP [cytosol] + Glycyl-L-aspartate [extracellular space] + Water [cytosol] → ADP [cytosol] + Glycyl-L-aspartate [cytosol] + proton [cytosol] + hydrogenphosphate [cytosol]
   Genes: (525318.3.peg.1222 and 525318.3.peg.1223 and 525318.3.peg.1225 and 525318.3.peg.1226 and 525318.3.peg.1227) or 525318.3.peg.18 or 525318.3.peg.2335 or 525318.3.peg.336 or 525318.3.peg.361 or 525318.3.peg.392 or 525318.3.peg.398 or 525318.3.peg.540 or 525318.3.peg.654 or (525318.3.peg.739 and 525318.3.peg.740 and 525318.3.peg.741 and 525318.3.peg.743 and 525318.3.peg.744 and 525318.3.peg.745)

54. Glycine betaine transport via ABC system (GLYBabc)
   ATP [cytosol] + glycine betaine [extracellular space] + Water [cytosol] → ADP [cytosol] + glycine betaine [cytosol] + proton [cytosol] + hydrogenphosphate [cytosol]
   Genes: (525318.3.peg.1353 and 525318.3.peg.1354 and 525318.3.peg.1355) or (525318.3.peg.520 and 525318.3.peg.521)

55. sn-Glycerol 3-phosphate transport via ABC system (GLYC3Pabc), EC 3.6.3.20
   ATP [cytosol] + Glycerol 3-phosphate [extracellular space] + Water [cytosol] → ADP [cytosol] + Glycerol 3-phosphate [cytosol] + proton [cytosol] + hydrogenphosphate [cytosol]
   Genes: 525318.3.peg.935 and 525318.3.peg.936 and 525318.3.peg.937

56. Gly-Cys ABC transporter (GLYCYSabc)
   ATP [cytosol] + Gly-Cys [extracellular space] + Water [cytosol] → ADP [cytosol] + Gly-Cys [cytosol] + proton [cytosol] + hydrogenphosphate [cytosol]
   Genes: (525318.3.peg.1222 and 525318.3.peg.1223 and 525318.3.peg.1225 and 525318.3.peg.1226 and 525318.3.peg.1227) or 525318.3.peg.18 or 525318.3.peg.2335 or 525318.3.peg.336 or 525318.3.peg.361 or 525318.3.peg.392 or 525318.3.peg.398 or 525318.3.peg.540 or 525318.3.peg.654 or (525318.3.peg.739 and 525318.3.peg.740 and 525318.3.peg.741 and 525318.3.peg.743 and 525318.3.peg.744 and 525318.3.peg.745)

57. Glycerol Transport via Channel (GLYCt)
   Glycerol [cytosol] ⇌ Glycerol [extracellular space]
   Genes: 525318.3.peg.685

58. Glycyl-L-glutamine transport via ABC system (GLYGLNabc)
   ATP [cytosol] + Glycyl-L-glutamine [extracellular space] + Water [cytosol] → ADP [cytosol] + Glycyl-L-glutamine [cytosol] + proton [cytosol] + hydrogenphosphate [cytosol]
   Genes: (525318.3.peg.1222 and 525318.3.peg.1223 and 525318.3.peg.1225 and 525318.3.peg.1226 and 525318.3.peg.1227) or 525318.3.peg.18 or 525318.3.peg.2335 or 525318.3.peg.336 or 525318.3.peg.361 or 525318.3.peg.392 or 525318.3.peg.398 or 525318.3.peg.540 or 525318.3.peg.654 or (525318.3.peg.739 and 525318.3.peg.740 and 525318.3.peg.741 and 525318.3.peg.743 and 525318.3.peg.744 and 525318.3.peg.745)

59. Glycyl-L-glutamate transport via ABC system (GLYGLUabc)
   ATP [cytosol] + Glycyl-L-glutamate [extracellular space] + Water [cytosol] → ADP [cytosol] + Glycyl-L-glutamate [cytosol] + proton [cytosol] + hydrogenphosphate [cytosol]
   Genes: (525318.3.peg.1222 and 525318.3.peg.1223 and 525318.3.peg.1225 and 525318.3.peg.1226 and 525318.3.peg.1227) or 525318.3.peg.18 or 525318.3.peg.2335 or 525318.3.peg.336 or 525318.3.peg.361 or 525318.3.peg.392 or 525318.3.peg.398 or 525318.3.peg.540 or 525318.3.peg.654 or (525318.3.peg.739 and 525318.3.peg.740 and 525318.3.peg.741 and 525318.3.peg.743 and 525318.3.peg.744 and 525318.3.peg.745)

60. Transport of Glycylleucine by the Apical Pept1 Amino Acid Transporters (GLYLEUPEPT1tc)
   Glycylleucine [extracellular space] + proton [extracellular space] → Glycylleucine [cytosol] + proton [cytosol]
   Genes: (525318.3.peg.1222 and 525318.3.peg.1223 and 525318.3.peg.1225 and 525318.3.peg.1226 and 525318.3.peg.1227) or 525318.3.peg.18 or 525318.3.peg.2335 or 525318.3.peg.336 or 525318.3.peg.361 or 525318.3.peg.392 or 525318.3.peg.398 or 525318.3.peg.540 or 525318.3.peg.654 or (525318.3.peg.739 and 525318.3.peg.740 and 525318.3.peg.741 and 525318.3.peg.743 and 525318.3.peg.744 and 525318.3.peg.745)

61. Glycyl-L-methionine transport via ABC system (GLYMETabc)
   ATP [cytosol] + Glycyl-L-methionine [extracellular space] + Water [cytosol] → ADP [cytosol] + Glycyl-L-methionine [cytosol] + proton [cytosol] + hydrogenphosphate [cytosol]
   Genes: (525318.3.peg.1222 and 525318.3.peg.1223 and 525318.3.peg.1225 and 525318.3.peg.1226 and 525318.3.peg.1227) or 525318.3.peg.18 or 525318.3.peg.2335 or 525318.3.peg.336 or 525318.3.peg.361 or 525318.3.peg.392 or 525318.3.peg.398 or 525318.3.peg.540 or 525318.3.peg.654 or (525318.3.peg.739 and 525318.3.peg.740 and 525318.3.peg.741 and 525318.3.peg.743 and 525318.3.peg.744 and 525318.3.peg.745)

62. Glycyl-L-phenylalanine transport via ABC system (GLYPHEabc)
   ATP [cytosol] + Glycylphenylalanine [extracellular space] + Water [cytosol] → ADP [cytosol] + Glycylphenylalanine [cytosol] + proton [cytosol] + hydrogenphosphate [cytosol]
   Genes: (525318.3.peg.1222 and 525318.3.peg.1223 and 525318.3.peg.1225 and 525318.3.peg.1226 and 525318.3.peg.1227) or 525318.3.peg.18 or 525318.3.peg.2335 or 525318.3.peg.336 or 525318.3.peg.361 or 525318.3.peg.392 or 525318.3.peg.398 or 525318.3.peg.540 or 525318.3.peg.654 or (525318.3.peg.739 and 525318.3.peg.740 and 525318.3.peg.741 and 525318.3.peg.743 and 525318.3.peg.744 and 525318.3.peg.745)

63. Glycyl-L-proline transport via ABC system (GLYPROabc)
   ATP [cytosol] + Glycylproline [extracellular space] + Water [cytosol] → ADP [cytosol] + Glycylproline [cytosol] + proton [cytosol] + hydrogenphosphate [cytosol]
   Genes: (525318.3.peg.1222 and 525318.3.peg.1223 and 525318.3.peg.1225 and 525318.3.peg.1226 and 525318.3.peg.1227) or 525318.3.peg.18 or 525318.3.peg.2335 or 525318.3.peg.336 or 525318.3.peg.361 or 525318.3.peg.392 or 525318.3.peg.398 or 525318.3.peg.540 or 525318.3.peg.654 or (525318.3.peg.739 and 525318.3.peg.740 and 525318.3.peg.741 and 525318.3.peg.743 and 525318.3.peg.744 and 525318.3.peg.745)

64. Glycyl-L-tyrosine transport via ABC system (GLYTYRabc)
   ATP [cytosol] + Glycyl-L-tyrosine [extracellular space] + Water [cytosol] → ADP [cytosol] + Glycyl-L-tyrosine [cytosol] + proton [cytosol] + hydrogenphosphate [cytosol]
   Genes: (525318.3.peg.1222 and 525318.3.peg.1223 and 525318.3.peg.1225 and 525318.3.peg.1226 and 525318.3.peg.1227) or 525318.3.peg.18 or 525318.3.peg.2335 or 525318.3.peg.336 or 525318.3.peg.361 or 525318.3.peg.392 or 525318.3.peg.398 or 525318.3.peg.540 or 525318.3.peg.654 or (525318.3.peg.739 and 525318.3.peg.740 and 525318.3.peg.741 and 525318.3.peg.743 and 525318.3.peg.744 and 525318.3.peg.745)

65. Glycine Reversible Transport via Proton Symport (GLYt2r)
   Glycine [extracellular space] + proton [extracellular space] ⇌ Glycine [cytosol] + proton [cytosol]
   Genes: 525318.3.peg.157 or 525318.3.peg.1928 or 525318.3.peg.2359 or 525318.3.peg.526 or (525318.3.peg.984 and 525318.3.peg.985)

66. H2O Transport via Diffusion (H2Ot)
   Water [extracellular space] ⇌ Water [cytosol]

67. hydrogen transport (H2td)
   Hydrogen [cytosol] ⇌ Hydrogen [extracellular space]

68. Fatty Acid Transport via Diffusion (HDCAtr)
   Hexadecanoate (n-C16:0) [extracellular space] ⇌ Hexadecanoate (n-C16:0) [cytosol]

69. Mercury (Hg+2) ABC transporter (HG2abc)
   ATP [cytosol] + Water [cytosol] + Hg2+ [cytosol] → ADP [cytosol] + proton [cytosol] + Hg2+ [extracellular space] + hydrogenphosphate [cytosol]
   Genes: 525318.3.peg.2177 or 525318.3.peg.2615 or 525318.3.peg.52

70. L-histidine reversible transport via proton symport (HISt2r)
   proton [extracellular space] + L-histidine [extracellular space] ⇌ proton [cytosol] + L-histidine [cytosol]

71. Hypoxanthine Transport (HYXNt)
   Hypoxanthine [extracellular space] ⇌ Hypoxanthine [cytosol]
   Genes: 525318.3.peg.697

72. L-isoleucine transport via ABC system (ILEabc)
   ATP [cytosol] + Water [cytosol] + L-isoleucine [extracellular space] → ADP [cytosol] + proton [cytosol] + L-isoleucine [cytosol] + hydrogenphosphate [cytosol]
   Genes: 525318.3.peg.94 and 525318.3.peg.95 and 525318.3.peg.96 and 525318.3.peg.97 and 525318.3.peg.98

73. L-isoleucine reversible transport via proton symport (ILEt2r)
   proton [extracellular space] + L-isoleucine [extracellular space] ⇌ proton [cytosol] + L-isoleucine [cytosol]
   Genes: 525318.3.peg.1013 or 525318.3.peg.871

74. Indole-3-acetate transport in via proton symport reversible (IND3ACt2r)
   proton [extracellular space] + indole-3-acetate [extracellular space] ⇌ proton [cytosol] + indole-3-acetate [cytosol]

75. L-leucine transport via ABC system (LEUabc)
   ATP [cytosol] + Water [cytosol] + L-leucine [extracellular space] → ADP [cytosol] + proton [cytosol] + L-leucine [cytosol] + hydrogenphosphate [cytosol]
   Genes: 525318.3.peg.94 and 525318.3.peg.95 and 525318.3.peg.96 and 525318.3.peg.97 and 525318.3.peg.98

76. L-leucine reversible transport via proton symport (LEUt2r)
   proton [extracellular space] + L-leucine [extracellular space] ⇌ proton [cytosol] + L-leucine [cytosol]
   Genes: 525318.3.peg.1013 or 525318.3.peg.871

77. L-lysine reversible transport via proton symport (LYSt2r)
   proton [extracellular space] + L-lysinium(1+) [extracellular space] ⇌ proton [cytosol] + L-lysinium(1+) [cytosol]
   Genes: 525318.3.peg.1292

78. L-Lactate Reversible Transport via Proton Symport (L_LACt2r)
   proton [extracellular space] + (S)-lactate [extracellular space] ⇌ proton [cytosol] + (S)-lactate [cytosol]

79. maltose transport via ABC system (MALTabc), EC 3.6.3.19
   ATP [cytosol] + Water [cytosol] + Maltose [extracellular space] → ADP [cytosol] + proton [cytosol] + Maltose [cytosol] + hydrogenphosphate [cytosol]

80. mannotriose transport via ABC transporter (MANTRabc)
   ATP [cytosol] + Water [cytosol] + mannotriose (beta-1,4) [extracellular space] → ADP [cytosol] + proton [cytosol] + mannotriose (beta-1,4) [cytosol] + hydrogenphosphate [cytosol]

81. D-mannose transport via PEP:Pyr PTS (MANpts)
   D-Mannose [extracellular space] + Phosphoenolpyruvate [cytosol] → D-Mannose 6-phosphate [cytosol] + pyruvate [cytosol]
   Genes: 525318.3.peg.1400 and 525318.3.peg.1401 and 525318.3.peg.1801 and 525318.3.peg.1802 and 525318.3.peg.1803 and 525318.3.peg.1804 and 525318.3.peg.419

82. melibiose transport via ABC system (import) (MELIBabc)
   ATP [cytosol] + Water [cytosol] + Melibiose [extracellular space] → ADP [cytosol] + proton [cytosol] + Melibiose [cytosol] + hydrogenphosphate [cytosol]

83. L-methionyl-L-alanine transport via ABC system (METALAabc)
   ATP [cytosol] + Water [cytosol] + L-methionyl-L-alanine [extracellular space] → ADP [cytosol] + proton [cytosol] + L-methionyl-L-alanine [cytosol] + hydrogenphosphate [cytosol]
   Genes: (525318.3.peg.1222 and 525318.3.peg.1223 and 525318.3.peg.1225 and 525318.3.peg.1226 and 525318.3.peg.1227) or 525318.3.peg.18 or 525318.3.peg.2335 or 525318.3.peg.336 or 525318.3.peg.361 or 525318.3.peg.392 or 525318.3.peg.398 or 525318.3.peg.540 or 525318.3.peg.654 or (525318.3.peg.739 and 525318.3.peg.740 and 525318.3.peg.741 and 525318.3.peg.743 and 525318.3.peg.744 and 525318.3.peg.745)

84. D-methionine transport via ABC system (METDabc)
   ATP [cytosol] + Water [cytosol] + D-Methionine [extracellular space] → ADP [cytosol] + proton [cytosol] + D-Methionine [cytosol] + hydrogenphosphate [cytosol]
   Genes: (525318.3.peg.1853 and 525318.3.peg.1854) or (525318.3.peg.863 and 525318.3.peg.864)

85. L-methionine S-oxide transport via ABC system (METSOX1abc)
   ATP [cytosol] + Water [cytosol] + L-Methionine Sulfoxide [extracellular space] → ADP [cytosol] + proton [cytosol] + L-Methionine Sulfoxide [cytosol] + hydrogenphosphate [cytosol]
   Genes: (525318.3.peg.1853 and 525318.3.peg.1854) or (525318.3.peg.863 and 525318.3.peg.864)

86. L-methionine-S-oxide reductase, reversible (METSOXR1r)
   L-Methionine Sulfoxide + Reduced thioredoxin ⇌ Water + L-methionine + Oxidized thioredoxin  (cytosol)
   Genes: 525318.3.peg.2197

87. L-methionine R-oxide transport via ABC system (METSOX2abc)
   ATP [cytosol] + Water [cytosol] + L-methionine-R-sulfoxide [extracellular space] → ADP [cytosol] + proton [cytosol] + L-methionine-R-sulfoxide [cytosol] + hydrogenphosphate [cytosol]
   Genes: (525318.3.peg.1853 and 525318.3.peg.1854) or (525318.3.peg.863 and 525318.3.peg.864)

88. L-methionine transport via ABC system (METabc)
   ATP [cytosol] + Water [cytosol] + L-methionine [extracellular space] → ADP [cytosol] + proton [cytosol] + L-methionine [cytosol] + hydrogenphosphate [cytosol]
   Genes: (525318.3.peg.1853 and 525318.3.peg.1854) or (525318.3.peg.863 and 525318.3.peg.864)

89. magnesium transport via ABC system (MG2abc), EC 3.6.3.2
   ATP [cytosol] + Water [cytosol] + magnesium [extracellular space] → ADP [cytosol] + proton [cytosol] + magnesium [cytosol] + hydrogenphosphate [cytosol]

90. manganese transport in via proton symport (MNt2)
   proton [extracellular space] + Mn2+ [extracellular space] → proton [cytosol] + Mn2+ [cytosol]
   Genes: 525318.3.peg.121 or (525318.3.peg.630 and 525318.3.peg.632) or 525318.3.peg.952

91. Nicotinic acid transport by proton symport reversible (NACt2r)
   proton [cytosol] + Nicotinate [cytosol] ⇌ proton [extracellular space] + Nicotinate [extracellular space]

92. Sodium Proton Antiporter (H:Na Is 1:1) (NAt3_1)
   proton [extracellular space] + Sodium [cytosol] ⇌ proton [cytosol] + Sodium [extracellular space]
   Genes: 525318.3.peg.1207 or 525318.3.peg.1207 or 525318.3.peg.1723 or 525318.3.peg.1723 or 525318.3.peg.2381 or 525318.3.peg.2381 or 525318.3.peg.277 or 525318.3.peg.277

93. Transport of Ammonium ion (NH4tb)
   Ammonium [extracellular space] ⇌ Ammonium [cytosol]
   Genes: 525318.3.peg.127

94. NMN transport via NMN glycohydrolase (NMNt7), EC 3.2.2.14
   Water [cytosol] + NMN [extracellular space] → proton [cytosol] + Nicotinamide [cytosol] + alpha-D-Ribose 5-phosphate [cytosol]

95. O2 Transport (Diffusion) (O2t)
   O2 [extracellular space] ⇌ O2 [cytosol]

96. Fatty Acid Transport via Diffusion (OCDCAtr)
   octadecanoate (n-C18:0) [extracellular space] ⇌ octadecanoate (n-C18:0) [cytosol]

97. Lead (Pb+2) ABC transporter (PBt)
   ATP [cytosol] + Water [cytosol] + Lead [cytosol] → ADP [cytosol] + proton [cytosol] + Lead [extracellular space] + hydrogenphosphate [cytosol]
   Genes: 525318.3.peg.2177 or 525318.3.peg.2615 or 525318.3.peg.52

98. L-phenylalanine reversible transport via proton symport (PHEt2r)
   proton [extracellular space] + L-phenylalanine [extracellular space] ⇌ proton [cytosol] + L-phenylalanine [cytosol]

99. phosphate transport via ABC system (PIabc), EC 3.6.3.27
   ATP [cytosol] + Water [cytosol] + hydrogenphosphate [extracellular space] → ADP [cytosol] + proton [cytosol] + 2 hydrogenphosphate [cytosol]
   Genes: (525318.3.peg.2417 and 525318.3.peg.2418 and 525318.3.peg.2419 and 525318.3.peg.2420 and 525318.3.peg.2421) or 525318.3.peg.658 or (525318.3.peg.875 and 525318.3.peg.876 and 525318.3.peg.877 and 525318.3.peg.878 and 525318.3.peg.879)

100. Pantothenate sodium symporter (PNTOt4)
   Sodium [extracellular space] + (R)-Pantothenate [extracellular space] → Sodium [cytosol] + (R)-Pantothenate [cytosol]

101. L-proline transport via ABC system (PROabc)
   ATP [cytosol] + Water [cytosol] + L-proline [extracellular space] → ADP [cytosol] + proton [cytosol] + hydrogenphosphate [cytosol] + L-proline [cytosol]
   Genes: 525318.3.peg.520 and 525318.3.peg.521

102. Putrescine-ABC transport (PTRCabc), EC 3.6.3.31
   ATP [cytosol] + Water [cytosol] + Putrescine [extracellular space] → ADP [cytosol] + proton [cytosol] + hydrogenphosphate [cytosol] + Putrescine [cytosol]
   Genes: (525318.3.peg.1555 and 525318.3.peg.1556 and 525318.3.peg.1557 and 525318.3.peg.1558) or (525318.3.peg.1636 and 525318.3.peg.1638 and 525318.3.peg.1639 and 525318.3.peg.1640) or 525318.3.peg.226

103. riboflavin transport in via proton symport reversible (RIBFLVt2r)
   proton [extracellular space] + Riboflavin [extracellular space] ⇌ proton [cytosol] + Riboflavin [cytosol]
   Genes: 525318.3.peg.2075

104. L-serine reversible transport via proton symport (SERt2r)
   proton [extracellular space] + L-serine [extracellular space] ⇌ proton [cytosol] + L-serine [cytosol]
   Genes: 525318.3.peg.157 or 525318.3.peg.1928 or 525318.3.peg.2359 or 525318.3.peg.526 or (525318.3.peg.984 and 525318.3.peg.985)

105. sulfate transport in via proton symport (SO4t2)
   proton [extracellular space] + sulfate [extracellular space] ⇌ proton [cytosol] + sulfate [cytosol]

106. spermidine transport via ABC system (SPMDabc), EC 3.6.3.31
   ATP [cytosol] + Water [cytosol] + Spermidine [extracellular space] → ADP [cytosol] + proton [cytosol] + hydrogenphosphate [cytosol] + Spermidine [cytosol]
   Genes: (525318.3.peg.1555 and 525318.3.peg.1556 and 525318.3.peg.1557 and 525318.3.peg.1558) or (525318.3.peg.1636 and 525318.3.peg.1638 and 525318.3.peg.1639 and 525318.3.peg.1640) or 525318.3.peg.226

107. stachyose transport via ABC system (import) (STYSabc)
   ATP [cytosol] + Water [cytosol] + Stachyose [extracellular space] → ADP [cytosol] + proton [cytosol] + hydrogenphosphate [cytosol] + Stachyose [cytosol]

108. succinate transport via proton symport (SUCCt2r)
   proton [extracellular space] + Succinate [extracellular space] ⇌ proton [cytosol] + Succinate [cytosol]

109. sucrose transport via PEP:Pyr PTS (SUCpts)
   Phosphoenolpyruvate [cytosol] + Sucrose [extracellular space] → pyruvate [cytosol] + Sucrose 6-phosphate [cytosol]
   Genes: 525318.3.peg.1400 and 525318.3.peg.1401 and 525318.3.peg.1707 and 525318.3.peg.419

110. thiamine transport via ABC system (THMabc)
   ATP [cytosol] + Water [cytosol] + Thiamin [extracellular space] → ADP [cytosol] + proton [cytosol] + hydrogenphosphate [cytosol] + Thiamin [cytosol]
   Genes: 525318.3.peg.1567 and 525318.3.peg.1568

111. Thiamine Transport in via Proton Antiport (THMt3)
   proton [cytosol] + Thiamin [extracellular space] ⇌ proton [extracellular space] + Thiamin [cytosol]
   Genes: 525318.3.peg.106 or 525318.3.peg.922

112. L-threonine reversible transport via proton symport (THRt2r)
   proton [extracellular space] + L-threonine [extracellular space] ⇌ proton [cytosol] + L-threonine [cytosol]

113. Tetradecanoate (Transport) (TTDCAtr)
   tetradecanoate (n-C14:0) [extracellular space] ⇌ tetradecanoate (n-C14:0) [cytosol]

114. L-tyrosine reversible transport via proton symport (TYRt2r)
   proton [extracellular space] + L-tyrosine [extracellular space] ⇌ proton [cytosol] + L-tyrosine [cytosol]

115. uracil transport in via proton symport (URAt2)
   proton [extracellular space] + uracil [extracellular space] → proton [cytosol] + uracil [cytosol]
   Genes: 525318.3.peg.106 or 525318.3.peg.1603 or 525318.3.peg.922

116. Urea Transport via Facilitate Diffusion (UREAt)
   Urea [extracellular space] ⇌ Urea [cytosol]

117. L-valine transport via ABC system (VALabc)
   ATP [cytosol] + Water [cytosol] + L-valine [extracellular space] → ADP [cytosol] + proton [cytosol] + hydrogenphosphate [cytosol] + L-valine [cytosol]
   Genes: 525318.3.peg.94 and 525318.3.peg.95 and 525318.3.peg.96 and 525318.3.peg.97 and 525318.3.peg.98

118. L-valine reversible transport via proton symport (VALt2r)
   proton [extracellular space] + L-valine [extracellular space] ⇌ proton [cytosol] + L-valine [cytosol]
   Genes: 525318.3.peg.1013 or 525318.3.peg.871

119. xanthine transport in via proton symport (XANt2)
   proton [extracellular space] + Xanthine [extracellular space] → proton [cytosol] + Xanthine [cytosol]
   Genes: 525318.3.peg.256 or 525318.3.peg.627

120. D-Xylose Reversible Transport (XYLt)
   aldehydo-D-xylose [extracellular space] ⇌ aldehydo-D-xylose [cytosol]
   Genes: (525318.3.peg.1134 and 525318.3.peg.1135 and 525318.3.peg.1136) or 525318.3.peg.1195 or 525318.3.peg.152 or 525318.3.peg.171 or 525318.3.peg.556 or (525318.3.peg.964 and 525318.3.peg.965 and 525318.3.peg.966 and 525318.3.peg.968)

121. Major Facilitator (Mfs) Tcdb:2.A.18.6.3 (r1144)
   L-glutamate(1-) [extracellular space] + Sodium [extracellular space] → L-glutamate(1-) [cytosol] + Sodium [cytosol]
   Genes: 525318.3.peg.1081

122. Y+Lat2 Utilized Transport (r1667)
   L-argininium(1+) [extracellular space] + Ornithine [cytosol] ⇌ L-argininium(1+) [cytosol] + Ornithine [extracellular space]
   Genes: 525318.3.peg.1610 or 525318.3.peg.266 or 525318.3.peg.365 or 525318.3.peg.608 or 525318.3.peg.70

123. Major Facilitator(MFS) TCDB:2.A.1.14.6 (r2137)
   Chloride [extracellular space] ⇌ Chloride [cytosol]
   Genes: 525318.3.peg.2176

124. Copper transport via ABC system (Cuabc), EC 3.6.3.4
   ATP [cytosol] + Cu2+ [extracellular space] + Water [cytosol] → ADP [cytosol] + Cu2+ [cytosol] + proton [cytosol] + hydrogenphosphate [cytosol]
   Genes: 525318.3.peg.2177 or 525318.3.peg.2615 or 525318.3.peg.52

125. Copper export via ATPase (Cut1), EC 3.6.3, 3.6.3.4
   ATP [cytosol] + Cu2+ [cytosol] + Water [cytosol] → ADP [cytosol] + Cu2+ [extracellular space] + proton [cytosol] + hydrogenphosphate [cytosol]
   Genes: 525318.3.peg.2177 or 525318.3.peg.2615 or 525318.3.peg.52

126. D-ribose transport out via ABC system (RIBABCte)
   ATP [cytosol] + Water [cytosol] + D-ribose [cytosol] → ADP [cytosol] + proton [cytosol] + hydrogenphosphate [cytosol] + D-ribose [extracellular space]
   Genes: 525318.3.peg.1070 or 525318.3.peg.2447

127. D-ribose transport via ABC system (RIBabc), EC 3.6.3.17
   ATP [cytosol] + Water [cytosol] + D-ribose [extracellular space] → ADP [cytosol] + proton [cytosol] + hydrogenphosphate [cytosol] + D-ribose [cytosol]
   Genes: 525318.3.peg.1070 or 525318.3.peg.2447